Methionine and cysteine metabolism in Escherichia coli UTI89
Subsystem of Escherichia coli UTI89 UPEC (Bhagyasri20/ScRNA_seq), a genome-scale metabolic model of Escherichia coli UTI89. It holds 12 reactions and 12 genes.
The model file names no subsystems; reactions are grouped by the subsystem or pathway that their identifiers have in BiGG, VMH, KEGG or MetaCyc, so a group may be only a fragment of its pathway.

1. RE3009C
   Phosphoadenosine phosphosulfate + Reduced thioredoxin → 2 H+ + Adenosine 3,5-bismonophosphate(4-) + Sulfite + Oxidized thioredoxin  (cytosol)
   Genes: 364106.8.peg.3108

2. Cysteine synthase (Thiosulfate) (CYSS3r)
   O-Acetylserine + Reduced thioredoxin + Thiosulfate(2-) ⇌ Acetate + L-cysteine + 2 H+ + Sulfite + Oxidized thioredoxin  (cytosol)
   Genes: 364106.8.peg.2754 or 364106.8.peg.2760

3. O-succinylhomoserine lyase reversible (SHSL1r)
   L-cysteine + O-Succinyl-L-homoserine ⇌ L-cystathionine + Succinate  (cytosol)
   Genes: 364106.8.peg.4413

4. Cysteine racemase (CYSR)
   L-cysteine ⇌ D-Cysteine  (cytosol)

5. D-cysteine desulfhydrase (DCYSDS)
   H2O + D-Cysteine ⇌ Ammonium + Pyruvate + Hydrosulfide  (cytosol)

6. L-methionine-S-oxide reductase, reversible (METSOXR1r)
   L-Methionine Sulfoxide + Reduced thioredoxin ⇌ H2O + L-methionine + Oxidized thioredoxin  (cytosol)
   Genes: 364106.8.peg.4701

7. Methyltransferase (5MTHCYST)
   5-Methyltetrahydropteroyltri-L-glutamate + S-Adenosyl-L-homocysteine + H+ ⇌ S-Adenosyl-L-methionine + Tetrahydropteroyltri-L-glutamate  (cytosol)
   Genes: 364106.8.peg.4285

8. 5 methyltetrahydropteroyltriglutamate homocysteine S methyltransferase (MTHPTGHM)
   5-Methyltetrahydropteroyltri-L-glutamate + L-homocysteine → L-methionine + Tetrahydropteroyltri-L-glutamate  (cytosol)
   Genes: 364106.8.4285_18.peg

9. Serine acetyltransferase (EC 2.3.1.30) (SERATi)
   Acetyl-CoA + L-serine → O-Acetylserine + CoA  (cytosol)
   Genes: 364106.8.4060_1.peg or 364106.8.480_4.peg

10. L-Serine Ammonia-Lyase Ec:4.3.1.17 (r0060)
   L-serine → Ammonium + Pyruvate  (cytosol)
   Genes: 364106.8.peg.2050 or 364106.8.peg.3147

11. S-adenosylhomocysteine nucleosidase reversible (AHCYSNS_r), EC 3.2.2.9
   S-Adenosyl-L-homocysteine + H2O ⇌ Adenine + S-Ribosyl-L-homocysteine  (cytosol)
   Genes: 364106.8.peg.302

12. O-succinylhomoserine lyase (elimination) (SHSL4)
   H2O + O-Succinyl-L-homoserine → 2-Oxobutanoate + H+ + Ammonium + Succinate  (cytosol)
   Genes: 364106.8.peg.4413